KBase model GCF_000020385.1: Lipopolysaccharide biosynthesis
Organism: Trichlorobacter lovleyi SZ
18 reactions and 14 genes.
The model file names no subsystems; reactions are grouped by the subsystem or pathway that their identifiers have in BiGG, VMH, KEGG or MetaCyc, so a group may be only a fragment of its pathway.

1. phosphoenolpyruvate:D-arabinose-5-phosphate C-(1-carboxyvinyl)transferase (phosphate-hydrolysing, 2-carboxy-2-oxoethyl-forming), EC 2.5.1.55, 4.1.2.16
   H2O + Phosphoenolpyruvate + D-Arabinose5-phosphate -> Phosphate + 3-Deoxy-D-manno-octulosonate8-phosphate  (cytosol)
   Genes: GLOV_RS10765
   KEGG R03254

2. 3-Deoxy-D-manno-octulosonate-8-phosphate 8-phosphohydrolase, EC 3.1.3.45
   H2O + 3-Deoxy-D-manno-octulosonate8-phosphate -> Phosphate + KDO  (cytosol)
   Genes: GLOV_RS10755
   KEGG R03350

3. CTP:3-deoxy-D-manno-octulosonate cytidylyltransferase, EC 2.7.7.38
   CTP + KDO -> PPi + H+ + CMP-KDO  (cytosol)
   Genes: GLOV_RS08580
   KEGG R03351

4. CMP-3-deoxy-D-manno-oct-2-ulosonate:(KDO)-lipid IVA 3-deoxy-D-manno-oct-2-ulosonate transferase, EC 2.4.99.13
   CMP-KDO + KDO-lipid IV(A) <-> CMP + H+ + kdo2-lipid iva  (cytosol)
   Genes: GLOV_RS03775
   KEGG R06285

5. Endotoxin Synthesis (lauroyl transferase), EC 2.3.1.-, 2.3.1.241
   kdo2-lipid iva + Dodecanoyl-ACP -> Lauroyl-KDO2-lipid IV(A) + ACP  (cytosol)
   Genes: GLOV_RS10940 and GLOV_RS03765
   KEGG R05146

6. Endotoxin Synthesis (myristoyl transferase), EC 2.3.1.-
   Lauroyl-KDO2-lipid IV(A) + Myristoyl-ACP -> kdo2-lipid a + ACP  (cytosol)
   KEGG R05075

7. CMP-3-deoxy-D-manno-oct-2-ulosonate:lipid IVA 3-deoxy-D-manno-oct-2-ulosonate transferase, EC 2.4.99.12
   CMP-KDO + Lipid IV(A) <-> CMP + H+ + KDO-lipid IV(A)  (cytosol)
   Genes: GLOV_RS03775
   KEGG R04658

8. (R)-3-Hydroxytetradecanoly-[acyl-carrier-protein]:UDP-N-acetyl-glucosamine 3-O-(3-hydroxytetradecanoyl)transferase, EC 2.3.1.129
   UDP-N-acetylglucosamine + H+ + HMA -> UDP-3-O-(beta-hydroxymyristoyl)-N-acetylglucosamine + ACP  (cytosol)
   Genes: GLOV_RS03745
   KEGG R04567

9. UDP-3-O-[(3R)-3-hydroxymyristoyl]-N-acetylglucosamine amidohydrolase, EC 3.5.1.108
   H2O + UDP-3-O-(beta-hydroxymyristoyl)-N-acetylglucosamine <-> Acetate + UDP-3-O-(beta-hydroxymyristoyl)-D-glucosamine  (cytosol)
   Genes: GLOV_RS12930
   KEGG R04587

10. (3R)-3-hydroxymyristoyl-[acyl-carrier protein]:UDP-3-O-[(3R)-3-hydroxymyristoyl]-alpha-D-glucosamine N-acetyltransferase, EC 2.3.1.191
   UDP-3-O-(beta-hydroxymyristoyl)-D-glucosamine + HMA -> UDP-2,3-bis(3-hydroxytetradecanoyl)glucosamine + ACP  (cytosol)
   Genes: GLOV_RS03735
   KEGG R04550

11. UDP-2,3-bis(3-hydroxytetradecanoyl)glucosamine:2,3-bis-(3-hydroxytetradecanoyl)-alpha-D-glucosaminyl-1-phosphate 2,3-bis(3-hydroxytetradecanoyl)-glucosaminyltransferase, EC 2.4.1.182
   UDP-2,3-bis(3-hydroxytetradecanoyl)glucosamine + Lipid X <-> UDP + Lipid A disaccharide  (cytosol)
   Genes: GLOV_RS03760
   KEGG R04606

12. ATP:2,3,2',3'-tetrakis(3-hydroxytetradecanoyl)-D-glucosaminyl-beta-D-1,6-glucosaminyl-alpha-phosphate 4-O'-phosphotransferase, EC 2.7.1.130
   ATP + Lipid A disaccharide <-> ADP + H+ + Lipid IV(A)  (cytosol)
   Genes: GLOV_RS03780
   KEGG R04657

13. UDP-2,3-bis[(3R)-3-hydroxymyristoyl]-alpha-D-glucosamine 2,3-bis[(3R)-3-hydroxymyristoyl]-beta-D-glucosaminyl 1-phosphate phosphohydrolase, EC 3.6.1.54
   H2O + UDP-2,3-bis(3-hydroxytetradecanoyl)glucosamine -> 2 H+ + UMP + Lipid X  (cytosol)
   Genes: GLOV_RS14435
   KEGG R04549

14. D-glycero-beta-D-manno-heptose-7-phosphate aldose-ketose-isomerase, EC 5.3.1.28
   Sedoheptulose7-phosphate -> D-Glycero-D-manno-heptose7-phosphate  (cytosol)
   KEGG R09768

15. ATP:D-glycero-beta-D-manno-heptose 7-phosphate 1-phosphotransferase, EC 2.7.1.167
   ATP + D-Glycero-D-manno-heptose7-phosphate -> ADP + H+ + D-Glycero-D-manno-heptose1-7-bisphosphate  (cytosol)
   KEGG R05646

16. D-glycero-beta-D-manno-heptose 1,7-bisphosphate 7-phosphohydrolase, EC 3.1.3.82
   H2O + D-Glycero-D-manno-heptose1-7-bisphosphate -> Phosphate + D-Glycero-D-manno-heptose1-phosphate  (cytosol)
   Genes: GLOV_RS12360
   KEGG R05647

17. ATP:D-glycero-beta-D-manno-heptose 1-phosphate adenylyltransferase, EC 2.7.7.70
   ATP + D-Glycero-D-manno-heptose1-phosphate -> PPi + ADP-D-glycero-D-manno-heptose  (cytosol)
   KEGG R05644

18. ADP-D-glycero-D-manno-heptose 6-epimerase, EC 5.1.3.20
   ADP-D-glycero-D-manno-heptose <-> ADP-L-glycero-D-manno-heptose  (cytosol)
   Genes: GLOV_RS17565
   KEGG R05176